KBase model GCF_000612485.1: Oxidative Phosphorylation
Organism: Bordetella holmesii ATCC 51541
11 reactions and 32 genes.
The model file names no subsystems; reactions are grouped by the subsystem or pathway that their identifiers have in BiGG, VMH, KEGG or MetaCyc, so a group may be only a fragment of its pathway.

1. hydrogenase (ubiquinone-8: 2 protons) (rxn10118_c0), EC 1.18.99.1
   2 H+ [cytosol] + H2 [cytosol] + Ubiquinone-8 [cytosol] => 2 H+ [extracellular space] + Ubiquinol-8 [cytosol]
   Genes: D560_RS01470 and D560_RS08370

2. succinate dehyrdogenase (rxn10126_c0)
   FADH2 + Ubiquinone-8 => FAD + H+ + Ubiquinol-8  (cytosol)
   Genes: (D560_RS10805 and D560_RS10810) or D560_RS10795 or D560_RS10800

3. quinone reductase (rxn08976_c0), EC 1.6.5.2, 1.6.5.3
   NADH + H+ + 2-Demethylmenaquinone 8 => NAD + 2-Demethylmenaquinol 8  (cytosol)
   Genes: D560_RS01750

4. Glucose dehydrogenase (ubiquinone-8 as acceptor) (rxn10116_c0)
   H2O [cytosol] + D-Glucose [cytosol] + Ubiquinone-8 [extracellular space] => H+ [cytosol] + GLCN [cytosol] + Ubiquinol-8 [extracellular space]
   Genes: D560_RS16250 or D560_RS09360

5. NAD(P) transhydrogenase (rxn10125_c0), EC 1.6.1.1
   NADH [cytosol] + NADP [cytosol] + 2 H+ [extracellular space] <=> NAD [cytosol] + NADPH [cytosol] + 2 H+ [cytosol]
   Genes: D560_RS11835 and D560_RS11830

6. lactate oxidation (rxn08792_c0), EC 1.1.2.3
   L-Lactate + Ubiquinone-8 => Pyruvate + Ubiquinol-8  (cytosol)
   Genes: D560_RS17000 and D560_RS16225 and D560_RS07510 and D560_RS04300

7. formate dehydrogenase (quinone-8: 2 protons) (rxn10114_c0), EC 1.2.2.1
   Formate [cytosol] + 3 H+ [cytosol] + Ubiquinone-8 [cytosol] => CO2 [cytosol] + 2 H+ [extracellular space] + Ubiquinol-8 [cytosol]
   Genes: D560_RS07795 and D560_RS07780 and D560_RS07785 and D560_RS07790

8. NADH dehydrogenase (menaquinone-8 & 0 protons) (rxn08971_c0), EC 1.6.5.3
   NADH + H+ + Menaquinone 8 => NAD + Menaquinol 8  (cytosol)
   Genes: D560_RS01750

9. cytochrome oxidase bd (menaquinol-8: 2 protons) (rxn10806_c0)
   0.5 O2 [cytosol] + 2 H+ [cytosol] + Menaquinol 8 [cytosol] => H2O [cytosol] + 2 H+ [extracellular space] + Menaquinone 8 [cytosol]
   Genes: D560_RS07085 or (D560_RS03365 and D560_RS12835) or (D560_RS01470 and D560_RS08370) or D560_RS07090 or (D560_RS12845 and D560_RS03375) or (D560_RS01465 and D560_RS08375) or D560_RS10795 or (D560_RS03380 and D560_RS12850) or (D560_RS03370 and D560_RS12840)

10. glycerol-3-phosphate dehydrogenase (menaquinone-8) (rxn08557_c0), EC 1.1.99.5
   Glycerol-3-phosphate + Menaquinone 8 => Glycerone-phosphate + Menaquinol 8  (cytosol)
   Genes: D560_RS16915

11. L-Lactate dehydrogenase (menaquinone) (rxn08793_c0), EC 1.1.2.3
   L-Lactate + Menaquinone 8 => Pyruvate + Menaquinol 8  (cytosol)
   Genes: D560_RS17000 and D560_RS16225 and D560_RS07510 and D560_RS04300

Genes: D560_RS01470, D560_RS08370, D560_RS10805, D560_RS10810, D560_RS10795, D560_RS10800, D560_RS01750, D560_RS16250, D560_RS09360, D560_RS11835, D560_RS11830, D560_RS17000, D560_RS16225, D560_RS07510, D560_RS04300, D560_RS07795, D560_RS07780, D560_RS07785, D560_RS07790, D560_RS16915, D560_RS07085, D560_RS03365, D560_RS12835, D560_RS07090, D560_RS12845, D560_RS03375, D560_RS01465, D560_RS08375, D560_RS03380, D560_RS12850, D560_RS03370, D560_RS12840